One subsystem of EMBL GEMs Sphingomonas paucimobilis NBRC 13935, a genome-scale metabolic model of Sphingomonas paucimobilis NBRC 13935: 12 reactions and 12 genes.
The model file names no subsystems; reactions are grouped by the subsystem or pathway that their identifiers have in BiGG, VMH, KEGG or MetaCyc, so a group may be only a fragment of its pathway.

1. Glucose 6-phosphate dehydrogenase, EC 1.1.1.49
   D-Glucose 6-phosphate + Nicotinamide adenine dinucleotide phosphate ⇌ 6-phospho-D-glucono-1,5-lactone + H+ + Nicotinamide adenine dinucleotide phosphate - reduced  (cytosol)
   Genes: zwf or zwf

2. 6-phosphogluconolactonase, EC 3.1.1.31
   6-phospho-D-glucono-1,5-lactone + H2O → 6-Phospho-D-gluconate + H+  (cytosol)
   Genes: pgl or I6G65_RS07130

3. 6-phosphogluconate dehydratase, EC 4.2.1.12
   6-Phospho-D-gluconate → 2-Dehydro-3-deoxy-D-gluconate 6-phosphate + H2O  (cytosol)
   Genes: edd

4. 2-dehydro-3-deoxy-phosphogluconate aldolase, EC 4.1.2.55
   2-Dehydro-3-deoxy-D-gluconate 6-phosphate → Glyceraldehyde 3-phosphate + Pyruvate  (cytosol)
   Genes: eda

5. Transaldolase, EC 2.2.1.2
   Glyceraldehyde 3-phosphate + Sedoheptulose 7-phosphate ⇌ D-Erythrose 4-phosphate + D-Fructose 6-phosphate  (cytosol)
   Genes: tal

6. Transketolase, EC 2.2.1.1
   D-Erythrose 4-phosphate + D-Xylulose 5-phosphate ⇌ D-Fructose 6-phosphate + Glyceraldehyde 3-phosphate  (cytosol)
   Genes: tkt or tkt

7. Transketolase, EC 2.2.1.1
   Alpha-D-Ribose 5-phosphate + D-Xylulose 5-phosphate ⇌ Glyceraldehyde 3-phosphate + Sedoheptulose 7-phosphate  (cytosol)
   Genes: tkt or tkt

8. Phosphogluconate dehydrogenase, EC 1.1.1.44
   6-Phospho-D-gluconate + Nicotinamide adenine dinucleotide phosphate → CO2 + Nicotinamide adenine dinucleotide phosphate - reduced + D-Ribulose 5-phosphate  (cytosol)
   Genes: gnd

9. Ribulose 5-phosphate 3-epimerase, EC 5.1.3.1
   D-Ribulose 5-phosphate ⇌ D-Xylulose 5-phosphate  (cytosol)
   Genes: rpe

10. Ribose-5-phosphate isomerase, EC 5.3.1.6
   Alpha-D-Ribose 5-phosphate ⇌ D-Ribulose 5-phosphate  (cytosol)
   Genes: rpiB or rpiA

11. Glucose 6 phosphate isomerase, EC 5.3.1.9
   D-Glucose 6-phosphate ⇌ Beta D glucose 6 phosphate  (cytosol)
   Genes: pgi

12. Beta-D-Glucose-6-phosphate NADP+ 1-oxoreductase, EC 1.1.1.49
   Nicotinamide adenine dinucleotide phosphate + Beta D glucose 6 phosphate → 6-phospho-D-glucono-1,5-lactone + H+ + Nicotinamide adenine dinucleotide phosphate - reduced  (cytosol)
   Genes: zwf or zwf

Genes: eda, edd, zwf, pgi, gnd, pgl, I6G65_RS07130, rpe, rpiB, rpiA, tal, tkt

Subsystem: Pentose phosphate pathway